2-Oxocarboxylic acid metabolism - Legionella pneumophila subsp. pneumophila Lorraine (serogroup 1)
KEGG pathway lpo01210
Organism: Legionella pneumophila subsp. pneumophila Lorraine (serogroup 1) (Prokaryotes > Bacteria > other Gammaproteobacteria > Legionella)
Projected from a reference pathway through KEGG orthologs, so not all of it need apply to this organism.
Class: Pathway map

2-Oxocarboxylic acids, also called 2-oxo acids and alpha-keto acids, are the most elementary set of metabolites that includes pyruvate (2-oxopropanoate), 2-oxobutanoate, oxaloacetate (2-oxosuccinate) and 2-oxoglutarate. This diagram illustrates the architecture of chain extension and modification reaction modules for 2-oxocarboxylic acids. The chain extension module RM001 is a tricarboxylic pathway where acetyl-CoA derived carbon is used to extend the chain length by one. The chain modification modules RM002 (including RM032) and RM033, together with a reductive amination step (RC00006 or RC00036), generate basic and branched-chain amino acids, respectively. The modification module RM030 is used in the biosynthesis of glucosinolates, a class of plant secondary metabolites, for conversion to oxime followed by addition of thio-glucose moiety. Furthermore, the chain extension from 2-oxoadipate to 2-oxosuberate is followed by coenzyme B biosynthesis in methonogenic archaea.

## Citrate cycle, first carbon oxidation, oxaloacetate => 2-oxoglutarate (module M00010, complete in this genome)
1. Oxaloacetate + Acetyl-CoA => Citrate. Citrate + CoA <=> Acetyl-CoA + H2O + Oxaloacetate (R00351, EC 2.3.3.1, 2.3.3.5). Catalysed by citrate synthase: gltA (LPO_1412); 2-methylcitrate synthase: prpC (LPO_1543).
2. Citrate => Isocitrate. Citrate <=> cis-Aconitate + H2O (R01325, EC 4.2.1.3). Catalysed by aconitate hydratase: acnA (LPO_1728). Then: Isocitrate <=> cis-Aconitate + H2O (R01900, EC 4.2.1.3). Catalysed by aconitate hydratase: acnA. Alternatively: Citrate <=> Isocitrate (R01324, EC 4.2.1.3). Catalysed by aconitate hydratase: acnA.
3. Isocitrate => 2-Oxoglutarate. Isocitrate + NADP+ <=> Oxalosuccinate + NADPH + H+ (R01899, EC 1.1.1.42). Catalysed by isocitrate dehydrogenase: icd (LPO_0895). Then: Oxalosuccinate <=> 2-Oxoglutarate + CO2 (R00268, EC 1.1.1.42). Catalysed by isocitrate dehydrogenase: icd. Alternatively: Isocitrate + NADP+ <=> 2-Oxoglutarate + CO2 + NADPH + H+ (R00267, EC 1.1.1.42). Catalysed by isocitrate dehydrogenase: icd.

## Further reactions
  N-Acetyl-L-glutamate 5-semialdehyde => N-Acetylornithine. N-Acetylornithine + 2-Oxoglutarate <=> N-Acetyl-L-glutamate 5-semialdehyde + L-Glutamate (R02283, EC 2.6.1.11). Catalysed by acetylornithine/N-succinyldiaminopimelate aminotransferase: argD (LPO_3303).
  N-Acetylornithine => L-Ornithine. N-Acetylornithine + H2O <=> Acetate + L-Ornithine (R00669, EC 3.5.1.16). Catalysed by acetylornithine deacetylase: argE (LPO_1179), argE (LPO_2506).
  4-Phospho-L-aspartate => L-Aspartate 4-semialdehyde. L-Aspartate 4-semialdehyde + Orthophosphate + NADP+ <=> 4-Phospho-L-aspartate + NADPH + H+ (R02291, EC 1.2.1.11). Catalysed by aspartate-semialdehyde dehydrogenase: asd (LPO_2373).
  Links 2-Oxoglutarate + L-Phenylalanine and L-Glutamate + Phenylpyruvate. L-Phenylalanine + 2-Oxoglutarate <=> Phenylpyruvate + L-Glutamate (R00694, EC 2.6.1.1). Catalysed by aspartate aminotransferase: LPO_0079, LPO_2614, aspB (LPO_2740).
  Links 2-Oxoglutarate + L-Tyrosine and L-Glutamate + 3-(4-Hydroxyphenyl)pyruvate. L-Tyrosine + 2-Oxoglutarate <=> 3-(4-Hydroxyphenyl)pyruvate + L-Glutamate (R00734, EC 2.6.1.1). Catalysed by aspartate aminotransferase: LPO_0079, LPO_2614, aspB.
  2-Oxoglutarate => Succinyl-CoA. 2 Reduced ferredoxin + Succinyl-CoA + CO2 + 2 H+ <=> 2 Oxidized ferredoxin + 2-Oxoglutarate + CoA (R01197, EC 1.2.7.11, 1.2.7.3). Catalysed by 2-oxoglutarate/2-oxoacid ferredoxin oxidoreductase subunit alpha: korA (LPO_1031); 2-oxoglutarate/2-oxoacid ferredoxin oxidoreductase subunit beta: LPO_1032.
  2-Oxoglutarate => Succinyl-CoA. 2-Oxoglutarate + CoA + NAD+ <=> Succinyl-CoA + CO2 + NADH + H+ (R08549, EC 1.2.1.105). Catalysed by 2-oxoglutarate dehydrogenase E1 component: sucA (LPO_0607); dihydrolipoyl dehydrogenase: lpd (LPO_1515); 2-oxoglutarate dehydrogenase E2 component (dihydrolipoamide succinyltransferase): sucB (LPO_0608).
  2-Oxoadipate => Glutaryl-CoA. 2-Oxoadipate + CoA + NAD+ <=> Glutaryl-CoA + CO2 + NADH + H+ (R01933, EC 1.2.1.-). Catalysed by dihydrolipoyl dehydrogenase: lpd; 2-oxoglutarate dehydrogenase E2 component (dihydrolipoamide succinyltransferase): sucB.
  Pyruvate => Acetyl-CoA. Pyruvate + CoA + NAD+ <=> Acetyl-CoA + CO2 + NADH + H+ (R00209, EC 1.2.1.104). Catalysed by pyruvate dehydrogenase E1 component: aceE (LPO_1517); dihydrolipoyl dehydrogenase: lpd; pyruvate dehydrogenase E2 component (dihydrolipoyllysine-residue acetyltransferase): aceF (LPO_1516).
  Pyruvate => Acetyl-CoA. 2 Reduced ferredoxin + Acetyl-CoA + CO2 + 2 H+ <=> 2 Oxidized ferredoxin + Pyruvate + CoA (R01196, EC 1.2.7.11). Catalysed by 2-oxoglutarate/2-oxoacid ferredoxin oxidoreductase subunit alpha: korA; 2-oxoglutarate/2-oxoacid ferredoxin oxidoreductase subunit beta: LPO_1032.
  3-Methyl-2-oxobutanoic acid => 2-Methylpropanoyl-CoA. 3-Methyl-2-oxobutanoic acid + CoA + NAD+ <=> 2-Methylpropanoyl-CoA + CO2 + NADH + H+ (R01210, EC 1.2.1.25). Catalysed by 2-oxoisovalerate dehydrogenase E1 component subunit alpha: LPO_1572; 2-oxoisovalerate dehydrogenase E1 component subunit beta: LPO_1573; dihydrolipoyl dehydrogenase: lpd; 2-oxoisovalerate dehydrogenase E2 component (dihydrolipoyl transacylase): odp (LPO_1574); 2-oxoisovalerate dehydrogenase E1 component: LPO_2846.
  (S)-3-Methyl-2-oxopentanoic acid => (S)-2-Methylbutanoyl-CoA. (S)-3-Methyl-2-oxopentanoic acid + CoA + NAD+ <=> (S)-2-Methylbutanoyl-CoA + CO2 + NADH + H+ (R03171, EC 1.2.1.25). Catalysed by 2-oxoisovalerate dehydrogenase E1 component subunit alpha: LPO_1572; 2-oxoisovalerate dehydrogenase E1 component subunit beta: LPO_1573; dihydrolipoyl dehydrogenase: lpd; 2-oxoisovalerate dehydrogenase E2 component (dihydrolipoyl transacylase): odp; 2-oxoisovalerate dehydrogenase E1 component: LPO_2846.
  Oxaloacetate <=> L-Aspartate. L-Aspartate + 2-Oxoglutarate <=> Oxaloacetate + L-Glutamate (R00355, EC 2.6.1.1). Catalysed by aspartate aminotransferase: LPO_0079, LPO_2614, aspB.
  4-Methyl-2-oxopentanoate => 3-Methylbutanoyl-CoA. 4-Methyl-2-oxopentanoate + CoA + NAD+ <=> 3-Methylbutanoyl-CoA + CO2 + NADH + H+ (R01651, EC 1.2.1.25). Catalysed by 2-oxoisovalerate dehydrogenase E1 component subunit alpha: LPO_1572; 2-oxoisovalerate dehydrogenase E1 component subunit beta: LPO_1573; dihydrolipoyl dehydrogenase: lpd; 2-oxoisovalerate dehydrogenase E2 component (dihydrolipoyl transacylase): odp; 2-oxoisovalerate dehydrogenase E1 component: LPO_2846.

## Modules complete in this genome
  Citrate cycle, first carbon oxidation, oxaloacetate => 2-oxoglutarate (M00010)
  Citrate cycle, second carbon oxidation, 2-oxoglutarate => oxaloacetate (M00011)
  Pyruvate oxidation, pyruvate => acetyl-CoA (M00307)
